One subsystem of AGORA2 Salmonella enterica subsp enterica serovar Enteritidis str CDC 2010K 1575, a genome-scale metabolic model of Salmonella enterica subsp enterica serovar Enteritidis str CDC 2010K 1575, version 2.01: 10 reactions and 17 genes.

1. Alanine Racemase, EC 5.1.1.1
   L-alanine <-> D-alanine  (cytosol)
   Genes: 886725.3.451.peg or 886725.3.3298.peg

2. D-alanine--D-alanine ligase (EC 6.3.2.4)
   2 D-alanine + ATP -> ADP + D-Alanyl-D-alanine + proton + hydrogenphosphate  (cytosol)

3. D-Amino acid dehydrogenase, EC 1.4.99.1
   D-alanine + Flavin adenine dinucleotide oxidized + Water -> Flavin adenine dinucleotide reduced + Ammonium + Pyruvate  (cytosol)
   Genes: SEEE1575_RS39365

4. Argininosuccinate Lyase, EC 4.3.2.1
   N(omega)-(L-Arginino)succinate <-> L-arginine + Fumarate  (cytosol)
   Genes: 886725.3.291_26.peg or 886725.3.4222_25.peg

5. Argininosuccinate Synthase, EC 6.3.4.5
   L-aspartate + ATP + L-citrulline -> AMP + N(omega)-(L-Arginino)succinate + proton + Diphosphate  (cytosol)
   Genes: 886725.3.2038_23.peg

6. Asparagine Synthase (Glutamine-Hydrolysing), EC 6.3.5.4
   L-aspartate + ATP + L-glutamine + Water -> AMP + L-asparagine + L-glutamate + proton + Diphosphate  (cytosol)
   Genes: 886725.3.3003_11.peg

7. L-Asparagine Amidohydrolase / Cyanoamino Acid Metabolism / Nitrogen Metabolism Ec:3.5.1.1 Ec:3.5.1.38
   L-asparagine + Water -> L-aspartate + Ammonium  (cytosol)
   Genes: 886725.3.2228_15.peg or 886725.3.2899_15.peg or 886725.3.4296_16.peg

8. asparagine synthetase, EC 6.3.1.1
   L-aspartate + ATP + Ammonium -> AMP + L-asparagine + proton + Diphosphate  (cytosol)
   Genes: 886725.3.271.peg

9. L-aspartase, EC 4.3.1.1
   L-aspartate -> Fumarate + Ammonium  (cytosol)
   Genes: SEEE1575_RS26360

10. Aspartate Transaminase, EC 2.6.1.1
   2-Oxoglutarate + L-aspartate <-> L-glutamate + Oxaloacetate  (cytosol)
   Genes: 886725.3.2555.peg or 886725.3.310.peg or 886725.3.3650.peg or 886725.3.4559.peg or 886725.3.4603.peg

Genes: 886725.3.451.peg, 886725.3.3298.peg, 886725.3.291_26.peg, 886725.3.4222_25.peg, 886725.3.2038_23.peg, 886725.3.3003_11.peg, 886725.3.271.peg, SEEE1575_RS26360, 886725.3.2555.peg, 886725.3.310.peg, 886725.3.3650.peg, 886725.3.4559.peg, 886725.3.4603.peg, SEEE1575_RS39365, 886725.3.2228_15.peg, 886725.3.2899_15.peg, 886725.3.4296_16.peg

Subsystem: Alanine and aspartate metabolism